Pathway: Aminoacyl-tRNA biosynthesis - Marinobacter sp. MMG032
KEGG pathway mamm00970
Organism: Marinobacter sp. MMG032 (Prokaryotes > Bacteria > other Gammaproteobacteria > Marinobacter)
Genes are placed on KEGG's reference pathway by orthology. The organism may not use every step.
Only part of this genome's gene assignments is listed here.
Class: Genetic Information Processing > Translation

[Reactions]
  L-Tyrosine => L-Tyrosyl-tRNA(Tyr). ATP + L-Tyrosine + tRNA(Tyr) <=> AMP + Diphosphate + L-Tyrosyl-tRNA(Tyr) (R02918, EC 6.1.1.1). Catalysed by tyrosyl-tRNA synthetase: tyrS (ABNF92_07535).
  L-Alanine => L-Alanyl-tRNA. ATP + L-Alanine + tRNA(Ala) <=> AMP + Diphosphate + L-Alanyl-tRNA (R03038, EC 6.1.1.7). Catalysed by alanyl-tRNA synthetase: alaS (ABNF92_02830).
  L-Arginine => L-Arginyl-tRNA(Arg). ATP + L-Arginine + tRNA(Arg) <=> AMP + Diphosphate + L-Arginyl-tRNA(Arg) (R03646, EC 6.1.1.19). Catalysed by arginyl-tRNA synthetase: argS (ABNF92_06935).
  L-Asparaginyl-tRNA(Asn) => L-Aspartyl-tRNA(Asn). L-Asparaginyl-tRNA(Asn) + L-Glutamate + Orthophosphate + ADP <=> L-Aspartyl-tRNA(Asn) + L-Glutamine + ATP + H2O (R04212, EC 6.3.5.6). Catalysed by aspartyl-tRNA(Asn)/glutamyl-tRNA(Gln) amidotransferase subunit A: ABNF92_09310; aspartyl-tRNA(Asn)/glutamyl-tRNA(Gln) amidotransferase subunit B: gatB (ABNF92_16895); aspartyl-tRNA(Asn)/glutamyl-tRNA(Gln) amidotransferase subunit C: gatC (ABNF92_16905).
  L-Cysteine => L-Cysteinyl-tRNA(Cys). ATP + L-Cysteine + tRNA(Cys) <=> AMP + Diphosphate + L-Cysteinyl-tRNA(Cys) (R03650, EC 6.1.1.16). Catalysed by cysteinyl-tRNA synthetase: cysS (ABNF92_18340).
  Glutaminyl-tRNA => L-Glutamyl-tRNA(Gln). Glutaminyl-tRNA + L-Glutamate + Orthophosphate + ADP <=> L-Glutamyl-tRNA(Gln) + L-Glutamine + ATP + H2O (R03905, EC 6.3.5.7). Catalysed by aspartyl-tRNA(Asn)/glutamyl-tRNA(Gln) amidotransferase subunit A: ABNF92_09310; aspartyl-tRNA(Asn)/glutamyl-tRNA(Gln) amidotransferase subunit B: gatB; aspartyl-tRNA(Asn)/glutamyl-tRNA(Gln) amidotransferase subunit C: gatC.
  Glycine => Glycyl-tRNA(Gly). ATP + Glycine + tRNA(Gly) <=> AMP + Diphosphate + Glycyl-tRNA(Gly) (R03654, EC 6.1.1.14). Catalysed by glycyl-tRNA synthetase alpha chain: glyQ (ABNF92_10690); glycyl-tRNA synthetase beta chain: glyS (ABNF92_10695).
  L-Histidine => L-Histidyl-tRNA(His). ATP + L-Histidine + tRNA(His) <=> AMP + Diphosphate + L-Histidyl-tRNA(His) (R03655, EC 6.1.1.21). Catalysed by histidyl-tRNA synthetase: hisS (ABNF92_01925).
  L-Isoleucine => L-Isoleucyl-tRNA(Ile). ATP + L-Isoleucine + tRNA(Ile) <=> AMP + Diphosphate + L-Isoleucyl-tRNA(Ile) (R03656, EC 6.1.1.5). Catalysed by isoleucyl-tRNA synthetase: ileS (ABNF92_06730).
  L-Leucine => L-Leucyl-tRNA. ATP + L-Leucine + tRNA(Leu) <=> AMP + Diphosphate + L-Leucyl-tRNA (R03657, EC 6.1.1.4). Catalysed by leucyl-tRNA synthetase: leuS (ABNF92_16830).
  L-Lysine => L-Lysyl-tRNA. ATP + L-Lysine + tRNA(Lys) <=> AMP + Diphosphate + L-Lysyl-tRNA (R03658, EC 6.1.1.6). Catalysed by lysyl-tRNA synthetase, class II: lysS (ABNF92_05735).
  L-Methionine => L-Methionyl-tRNA. ATP + L-Methionine + tRNA(Met) <=> AMP + Diphosphate + L-Methionyl-tRNA (R03659, EC 6.1.1.10). Catalysed by methionyl-tRNA synthetase: metG (ABNF92_02960).
  L-Methionyl-tRNA + 10-Formyltetrahydrofolate <=> Tetrahydrofolate + N-Formylmethionyl-tRNA (R03940, EC 2.1.2.9). Catalysed by methionyl-tRNA formyltransferase: fmt (ABNF92_10675).
  L-Phenylalanine => L-Phenylalanyl-tRNA(Phe). ATP + L-Phenylalanine + tRNA(Phe) <=> AMP + Diphosphate + L-Phenylalanyl-tRNA(Phe) (R03660, EC 6.1.1.20). Catalysed by phenylalanyl-tRNA synthetase alpha chain: pheS (ABNF92_04200); phenylalanyl-tRNA synthetase beta chain: pheT (ABNF92_04195).
  L-Proline => L-Prolyl-tRNA(Pro). ATP + L-Proline + tRNA(Pro) <=> AMP + Diphosphate + L-Prolyl-tRNA(Pro) (R03661, EC 6.1.1.15). Catalysed by prolyl-tRNA synthetase: ABNF92_19000.
  L-Serine => L-Seryl-tRNA(Ser). ATP + L-Serine + tRNA(Ser) <=> AMP + Diphosphate + L-Seryl-tRNA(Ser) (R03662, EC 6.1.1.11). Catalysed by seryl-tRNA synthetase: serS (ABNF92_00435).
  L-Threonine => L-Threonyl-tRNA(Thr). ATP + L-Threonine + tRNA(Thr) <=> AMP + Diphosphate + L-Threonyl-tRNA(Thr) (R03663, EC 6.1.1.3). Catalysed by threonyl-tRNA synthetase: thrS (ABNF92_04220).
  L-Tryptophan => L-Tryptophanyl-tRNA(Trp). ATP + L-Tryptophan + tRNA(Trp) <=> AMP + Diphosphate + L-Tryptophanyl-tRNA(Trp) (R03664, EC 6.1.1.2). Catalysed by tryptophanyl-tRNA synthetase: ABNF92_01760.
  L-Aspartate => L-Aspartyl-tRNA(Asp). tRNA(Asp) + L-Aspartate + ATP <=> L-Aspartyl-tRNA(Asp) + Diphosphate + AMP (R05577, EC 6.1.1.12). Catalysed by aspartyl-tRNA synthetase: aspS (ABNF92_19070).
  L-Glutamate => L-Glutamyl-tRNA(Glu). tRNA(Glu) + L-Glutamate + ATP <=> L-Glutamyl-tRNA(Glu) + Diphosphate + AMP (R05578, EC 6.1.1.17). Catalysed by glutamyl-tRNA synthetase: gltX (ABNF92_18095).
  L-Serine => L-Seryl-tRNA(Sec). ATP + L-Serine + tRNA(Sec) <=> AMP + Diphosphate + L-Seryl-tRNA(Sec) (R08218, EC 6.1.1.11). Catalysed by seryl-tRNA synthetase: serS.

[Other genes on the map]
  ABNF92_02465: tRNA-Asn [K14220]
